One subsystem of AGORA2 Staphylococcus aureus HI049B, a genome-scale metabolic model of Staphylococcus aureus HI049B, version 2.01: 10 reactions and 4 genes.

1. DCMP Deaminase, EC 3.5.4.12
   dCMP + Water + proton <=> dUMP + Ammonium  (cytosol)
   Genes: SUW_RS09555

2. 5-Nucleotidase (dUMP), EC 3.1.3.5, 3.1.3.89
   dUMP + Water => Deoxyuridine + hydrogenphosphate  (cytosol)
   Genes: SUW_RS15295

3. 5-Nucleotidase (UMP), EC 3.1.3.5
   Water + UMP => hydrogenphosphate + Uridine  (cytosol)
   Genes: SUW_RS15295

4. Pyrimidine-Nucleoside Phosphorylase (Uracil), EC 2.4.2.2, 2.4.2.3
   hydrogenphosphate + Uridine <=> alpha-D-Ribose 1-phosphate + uracil  (cytosol)
   Genes: SUW_RS12320

5. pyrimidine nucleoside phosphorylase cytosine, EC 2.4.2.2
   cytosine + alpha-D-Ribose 1-phosphate <=> Cytidine + hydrogenphosphate  (cytosol)
   Genes: SUW_RS12320

6. Cytidine Deaminase, EC 3.5.4.5
   Cytidine + Water + proton => Ammonium + Uridine  (cytosol)
   Genes: SUW_RS09455

7. 5-Nucleotidase (dCMP), EC 3.1.3.5, 3.1.3.89
   dCMP + Water => Deoxycytidine + hydrogenphosphate  (cytosol)
   Genes: SUW_RS15295

8. Deoxycytidine Deaminase, EC 3.5.4.5
   Deoxycytidine + Water + proton => Deoxyuridine + Ammonium  (cytosol)
   Genes: SUW_RS09455

9. 5-Nucleotidase (CMP), EC 3.1.3.5, 3.1.3.91
   CMP + Water => Cytidine + hydrogenphosphate  (cytosol)
   Genes: SUW_RS15295

10. 5-Nucleotidase (dTMP), EC 3.1.3.35, 3.1.3.5, 3.1.3.89
   dTMP + Water => hydrogenphosphate + Thymidine  (cytosol)
   Genes: SUW_RS15295

Subsystem: Pyrimidine catabolism